One subsystem of Enterobacter_6 (cgj-tang/MAMBO_MCMC_run), a genome-scale metabolic model of an organism or community that the file does not name: 26 reactions and 34 genes.
The model file names no subsystems; reactions are grouped by the subsystem or pathway that their identifiers have in BiGG, VMH, KEGG or MetaCyc, so a group may be only a fragment of its pathway.

1. L-Homoserine:NADP+ oxidoreductase, EC 1.1.1.3
   NADP + L-Homoserine ⇌ NADPH + H+ + L-Aspartate4-semialdehyde  (cytosol_0)
   Genes: (kb|g.3092.peg.661) or (kb|g.3092.peg.4067)

2. L-Homoserine:NAD+ oxidoreductase, EC 1.1.1.3
   NAD + L-Homoserine ⇌ NADH + H+ + L-Aspartate4-semialdehyde  (cytosol_0)
   Genes: (kb|g.3092.peg.661) or (kb|g.3092.peg.4067)

3. Aminoacetone:oxygen oxidoreductase(deaminating)(flavin-containing), EC 1.4.3.21, 1.4.3.4
   H2O + O2 + Aminoacetone → NH3 + H2O2 + 2-Oxopropanal  (cytosol_0)
   Genes: kb|g.3092.peg.1876

4. D-serine ammonia-lyase, EC 4.3.1.18
   D-Serine → NH3 + Pyruvate  (cytosol_0)
   Genes: kb|g.3092.peg.2223

5. L-Serine:pyruvate aminotransferase, EC 2.6.1.51
   Pyruvate + L-Serine ⇌ L-Alanine + Hydroxypyruvate  (cytosol_0)
   Genes: (kb|g.3092.peg.2274) and (kb|g.3092.peg.2274)

6. L-Cystathionine Lysteine-lyase (deaminating), EC 4.4.1.1
   H2O + Cystathionine → NH3 + L-Cysteine + 2-Oxobutyrate  (cytosol_0)
   Genes: kb|g.3092.peg.1336

7. 3-Phosphoserine:2-oxoglutarate aminotransferase, EC 2.6.1.52
   2-Oxoglutarate + phosphoserine ⇌ L-Glutamate + 3-Phosphonooxypyruvate  (cytosol_0)
   Genes: kb|g.3092.peg.2673

8. 3-Phospho-D-glycerate:NAD+ 2-oxidoreductase, EC 1.1.1.95
   NAD + 3-Phosphoglycerate ⇌ NADH + H+ + 3-Phosphonooxypyruvate  (cytosol_0)
   Genes: (kb|g.3092.peg.4240) or (kb|g.3092.peg.3400)

9. ATP:L-homoserine O-phosphotransferase, EC 2.7.1.39
   ATP + L-Homoserine ⇌ ADP + O-Phospho-L-homoserine  (cytosol_0)
   Genes: kb|g.3092.peg.937

10. O-Phospho-L-homoserine phospho-lyase (adding water), EC 4.2.3.1, 4.2.99.2
   H2O + O-Phospho-L-homoserine → Phosphate + H+ + L-Threonine  (cytosol_0)
   Genes: kb|g.3092.peg.822

11. L-Threonine acetaldehyde-lyase, EC 4.1.2.5
   L-Threonine ⇌ Glycine + Acetaldehyde  (cytosol_0)
   Genes: kb|g.3092.peg.2649

12. glycine:lipoylprotein oxidoreductase (decarboxylating and, EC 1.4.4.2
   Glycine + H+ + Lipoylprotein → CO2 + S-Aminomethyldihydrolipoylprotein  (cytosol_0)
   Genes: kb|g.3092.peg.3858

13. S-aminomethyldihydrolipoylprotein:(6S)-tetrahydrofolate, EC 2.1.2.10
   Tetrahydrofolate + S-Aminomethyldihydrolipoylprotein → NH3 + 5-10-Methylenetetrahydrofolate + Dihydrolipolprotein  (cytosol_0)
   Genes: (kb|g.3092.peg.3892) and (kb|g.3092.peg.3310)

14. 5,10-Methylenetetrahydrofolate:glycine hydroxymethyltransferase, EC 2.1.2.1
   H2O + Glycine + 5-10-Methylenetetrahydrofolate ⇌ L-Serine + Tetrahydrofolate  (cytosol_0)
   Genes: kb|g.3092.peg.3619

15. L-Serine hydro-lyase (adding indoleglycerol-phosphate), EC 4.2.1.20
   L-Serine + Indoleglycerol phosphate → H2O + L-Tryptophan + Glyceraldehyde3-phosphate  (cytosol_0)
   Genes: (kb|g.3092.peg.1990) and (kb|g.3092.peg.1987)

16. L-serine ammonia-lyase, EC 4.2.1.13, 4.3.1.17, 4.3.1.19
   L-Serine → NH3 + Pyruvate  (cytosol_0)
   Genes: (kb|g.3092.peg.948) or (kb|g.3092.peg.3914)

17. dihydrolipoylprotein:NAD+ oxidoreductase, EC 1.8.1.4
   NAD + Dihydrolipolprotein ⇌ NADH + H+ + Lipoylprotein  (cytosol_0)
   Genes: (kb|g.3092.peg.650) or ((kb|g.3092.peg.3892) and unknown genes or ((kb|g.3092.peg.3892) and (kb|g.3092.peg.3858))

18. L-threonine ammonia-lyase, EC 4.3.1.19
   L-Threonine → NH3 + 2-Oxobutyrate  (cytosol_0)
   Genes: (kb|g.3092.peg.4819) or (kb|g.3092.peg.948) or (kb|g.3092.peg.4033)

19. L-Threonine:NAD+ oxidoreductase, EC 1.1.1.103
   NAD + L-Threonine ⇌ NADH + H+ + L-2-Amino-acetoacetate  (cytosol_0)
   Genes: kb|g.3092.peg.3975

20. ATP:L-aspartate 4-phosphotransferase, EC 2.7.2.4
   ATP + L-Aspartate + H+ ⇌ ADP + 4-Phospho-L-aspartate  (cytosol_0)
   Genes: (kb|g.3092.peg.4571) or (kb|g.3092.peg.661) or (kb|g.3092.peg.4067)

21. L-Aspartate-4-semialdehyde:NADP+ oxidoreductase (phosphorylating), EC 1.2.1.11
   NADPH + 4-Phospho-L-aspartate → NADP + Phosphate + L-Aspartate4-semialdehyde  (cytosol_0)
   Genes: (kb|g.3092.peg.4676) or (kb|g.3092.peg.1307) or (kb|g.3092.peg.3362)

22. ATP:(R)-glycerate 3-phosphotransferase, EC 2.7.1.31
   ATP + Glycerate ⇌ ADP + 3-Phosphoglycerate  (cytosol_0)
   Genes: kb|g.3092.peg.3909

23. L-O-Phosphoserine phosphohydrolase, EC 3.1.3.3
   H2O + phosphoserine → Phosphate + L-Serine + H+  (cytosol_0)
   Genes: (kb|g.3092.peg.4031) or (kb|g.3092.peg.328)

24. choline dehydrogenase, EC 1.1.1.1
   NAD + Choline ⇌ NADH + H+ + Betaine aldehyde  (cytosol_0)
   Genes: (kb|g.3092.peg.2231) or (kb|g.3092.peg.2398)

25. p-cumic alcohol:NAD+ oxidoreductase, EC 1.2.1.8
   H2O + NAD + Betaine aldehyde → NADH + 2 H+ + BET  (cytosol_0)
   Genes: kb|g.3092.peg.2019

26. p-Cumic alcohol:NADP+ oxidoreductase, EC 1.2.1.8
   H2O + NADP + Betaine aldehyde → NADPH + 2 H+ + BET  (cytosol_0)
   Genes: kb|g.3092.peg.2019

Genes: kb|g.3092.peg.2649, kb|g.3092.peg.661, kb|g.3092.peg.4067, kb|g.3092.peg.4240, kb|g.3092.peg.3400, kb|g.3092.peg.4819, kb|g.3092.peg.948, kb|g.3092.peg.4033, kb|g.3092.peg.3858, kb|g.3092.peg.1876, kb|g.3092.peg.822, kb|g.3092.peg.2223, kb|g.3092.peg.1990, kb|g.3092.peg.1987, kb|g.3092.peg.2019, kb|g.3092.peg.2274, kb|g.3092.peg.1336, kb|g.3092.peg.2673, kb|g.3092.peg.937, kb|g.3092.peg.3619, kb|g.3092.peg.3914, kb|g.3092.peg.4571, kb|g.3092.peg.3892, kb|g.3092.peg.3310, kb|g.3092.peg.3909, kb|g.3092.peg.4676, kb|g.3092.peg.1307, kb|g.3092.peg.3362, kb|g.3092.peg.650, kb|g.3092.peg.3975, kb|g.3092.peg.4031, kb|g.3092.peg.328, kb|g.3092.peg.2231, kb|g.3092.peg.2398

Subsystem: Glycine, serine and threonine metabolism